A KEGG organism pathway
Organism: Brachybacterium ginsengisoli (Prokaryotes > Bacteria > Actinomycetota > Brachybacterium)
Projected from a reference pathway through KEGG orthologs, so not all of it need apply to this organism.

Reactions:
- Catechol => 2-Hydroxymuconate semialdehyde. Catechol + Oxygen <=> 2-Hydroxymuconate semialdehyde (R00816, EC 1.13.11.2). Catalysed by catechol 2,3-dioxygenase: CFK41_16215.
- 4-Methylcatechol => 2-Hydroxy-5-methyl-cis,cis-muconic semialdehyde. 4-Methylcatechol + Oxygen <=> 2-Hydroxy-5-methyl-cis,cis-muconic semialdehyde (R05295, EC 1.13.11.2). Catalysed by catechol 2,3-dioxygenase: CFK41_16215.
- trans-Cinnamate => cis-3-(3-Carboxyethenyl)-3,5-cyclohexadiene-1,2-diol. trans-Cinnamate + Oxygen + NADH + H+ <=> cis-3-(3-Carboxyethenyl)-3,5-cyclohexadiene-1,2-diol + NAD+ (R06783, EC 1.14.12.19). Catalysed by 3-phenylpropionate/trans-cinnamate dioxygenase ferredoxin reductase component: CFK41_15380; 3-phenylpropionate/trans-cinnamate dioxygenase ferredoxin component: CFK41_09585.
- 2-Hydroxycyclohexane-1-carbonyl-CoA => 2-Oxocyclohexane-1-carbonyl-CoA. 2-Hydroxycyclohexane-1-carbonyl-CoA + NAD+ <=> 2-Oxocyclohexane-1-carbonyl-CoA + NADH + H+ (R05582, EC 1.1.1.-). Catalysed by 2-hydroxycyclohexanecarboxyl-CoA dehydrogenase: CFK41_17215.
- 2-Carboxy-2,5-dihydro-5-oxofuran-2-acetate => 2-Oxo-2,3-dihydrofuran-5-acetate. 2-Carboxy-2,5-dihydro-5-oxofuran-2-acetate <=> 2-Oxo-2,3-dihydrofuran-5-acetate + CO2 (R03470, EC 4.1.1.44). Catalysed by 4-carboxymuconolactone decarboxylase: CFK41_07480.
- 2,3-Dihydroxytoluene => 2-Hydroxy-6-keto-2,4-heptadienoate. 2,3-Dihydroxytoluene + Oxygen <=> 2-Hydroxy-6-keto-2,4-heptadienoate (R04089, EC 1.13.11.2). Catalysed by catechol 2,3-dioxygenase: CFK41_16215.
- epsilon-Caprolactone => 6-Hydroxyhexanoic acid. epsilon-Caprolactone + H2O <=> 6-Hydroxyhexanoic acid (R03751, EC 3.1.1.17, 3.1.1.83). Catalysed by gluconolactonase: CFK41_14775; epsilon-lactone hydrolase: CFK41_13635, CFK41_15660.
- 3-Vinylcatechol => 2-Hydroxy-6-oxoocta-2,4,7-trienoate. 3-Vinylcatechol + Oxygen <=> 2-Hydroxy-6-oxoocta-2,4,7-trienoate (R05404, EC 1.13.11.2). Catalysed by catechol 2,3-dioxygenase: CFK41_16215.
- (4R,7R)-4-Isopropenyl-7-methyl-2-oxo-oxepanone => (3R)-6-Hydroxy-3-isopropenyl-heptanoate. (4R,7R)-4-Isopropenyl-7-methyl-2-oxo-oxepanone + H2O <=> (3R)-6-Hydroxy-3-isopropenyl-heptanoate (R06390, EC 3.1.1.83). Catalysed by epsilon-lactone hydrolase: CFK41_13635, CFK41_15660.
- Phenylpropanoate => cis-3-(Carboxy-ethyl)-3,5-cyclo-hexadiene-1,2-diol. Phenylpropanoate + Oxygen + NADH + H+ <=> cis-3-(Carboxy-ethyl)-3,5-cyclo-hexadiene-1,2-diol + NAD+ (R06782, EC 1.14.12.19). Catalysed by 3-phenylpropionate/trans-cinnamate dioxygenase ferredoxin reductase component: CFK41_15380; 3-phenylpropionate/trans-cinnamate dioxygenase ferredoxin component: CFK41_09585.

Name of this pathway: Degradation of aromatic compounds - Brachybacterium ginsengisoli
KEGG pathway bgg01220
Class: Pathway map
